The Consensus Genome-Scale Metabolic Model of Yeast (hongzhonglu/digital_cell_course): Glutathione metabolism
Organism: Saccharomyces cerevisiae S288C
12 reactions and 20 genes.

1. hydrogen peroxide reductase (thioredoxin) (r_0552), EC 1.11.1.15
   H+ + hydrogen peroxide + TRX1 → 2 H2O + TRX1 disulphide  (peroxisome)
   Genes: (TRX2 [YGR209C] and AHP1 [YLR109W]) or (TRX1 [YLR043C] and AHP1 [YLR109W])
   Evidence: PMID 14640681
   MetaNetX MNXR104815
   Note: MetaNetX ID curated (PR #220) | model.S(608,437) curated (PR #222)

2. thioredoxin (r_1037), EC 1.11.1.15
   H+ + hydrogen peroxide + TRX1 → 2 H2O + TRX1 disulphide  (nucleus)
   Genes: (TRX2 [YGR209C] and DOT5 [YIL010W]) or (DOT5 [YIL010W] and TRX1 [YLR043C])
   Evidence: PMID 12730197
   MetaNetX MNXR104815
   Note: MetaNetX ID curated (PR #220) | model.S(607,795) curated (PR #222)

3. thioredoxin reductase (NADPH) (r_1038), EC 1.8.1.9
   NADPH + TRX1 disulphide → NADP(+) + TRX1  (cytoplasm)
   Genes: (TRR1 [YDR353W] and TRX2 [YGR209C]) or (TRR1 [YDR353W] and TRX1 [YLR043C]) or TRR1 [YDR353W]
   KEGG R02016; MetaNetX MNXR104766
   Note: alternative MetaNetX ID MNXR137353 (PR #220) | model.S(601,796) curated (PR #222)

4. Cys-Gly metallodipeptidase DUG1 (EC 3.4.13.-) (Deficient in utilization of glutathione protein 1) (GSH degradosomal complex subunit DUG1) (r_4215)
   H2O + R-S-Cysteinylglycine ⇌ L-glycine + S-Substituted L-cysteine  (cytoplasm)
   Genes: DUG1 [YFR044C]
   KEGG R04951; MetaNetX MNXR109244
   Note: added after new annotation (PR #142)

5. L-cysteinylglycine dipeptidase (r_4214), EC 3.4.13.-
   H2O + L-cysteinylglycine ⇌ L-cysteine + L-glycine  (cytoplasm)
   Genes: DUG1 [YFR044C]
   KEGG R00899; MetaNetX MNXR95828
   Note: added after new annotation (PR #142)

6. glutathione oxidoreductase (r_0481), EC 1.8.1.7
   glutathione disulfide + H+ + NADPH → 2 glutathione + NADP(+)  (cytoplasm)
   Genes: (GRX1 [YCL035C] and GLR1 [YPL091W]) or (GRX3 [YDR098C] and GLR1 [YPL091W]) or (GRX2 [YDR513W] and GLR1 [YPL091W]) or (GRX4 [YER174C] and GLR1 [YPL091W])
   KEGG R00115; MetaNetX MNXR100098

7. glutathione peridoxase (r_0483), EC 1.11.1.15, 1.11.1.9
   2 glutathione + hydrogen peroxide → glutathione disulfide + 2 H2O  (cytoplasm)
   Genes: URE2 [YNL229C] or GPX2 [YBR244W] or GRX1 [YCL035C] or GRX2 [YDR513W] or HYR1 [YIR037W] or GPX1 [YKL026C]
   KEGG R00274; MetaNetX MNXR100446
   Note: rxnDirection curated (PR #227)

8. Glutathione-specific gamma-glutamylcyclotransferase (Gamma-GCG) (EC 4.3.2.-) (r_4188)
   glutathione → L-cysteinylglycine + 5-oxo-L-proline  (cytoplasm)
   Genes: GCG1 [YER163C]
   KEGG R11861
   Note: added after new annotation (PR #142)

9. glutathione oxidoreductase (r_0482), EC 1.8.1.7
   glutathione disulfide + H+ + NADPH → 2 glutathione + NADP(+)  (mitochondrion)
   Genes: GRX5 [YPL059W] and GLR1 [YPL091W]
   Evidence: PMID 14672937
   KEGG R00115; MetaNetX MNXR100098

10. glutathione peroxidase, mitochondria (r_0484)
   2 glutathione + hydrogen peroxide → glutathione disulfide + 2 H2O  (mitochondrion)
   Genes: GRX5 [YPL059W]
   Evidence: PMID 12138088
   KEGG R00274; MetaNetX MNXR100446
   Note: rxnDirection curated (PR #227)

11. hydrogen peroxide reductase (thioredoxin) (r_0551), EC 1.11.1.15
   H+ + hydrogen peroxide + TRX1 → 2 H2O + TRX1 disulphide  (mitochondrion)
   Genes: PRX1 [YBL064C] and TRX3 [YCR083W]
   Evidence: PMID 10821871
   MetaNetX MNXR104815
   Note: MetaNetX ID curated (PR #220) | model.S(606,436) curated (PR #222)

12. thioredoxin reductase (NADPH) (r_1039), EC 1.8.1.7, 1.8.1.9
   NADPH + TRX1 disulphide → NADP(+) + TRX1  (mitochondrion)
   Genes: (TRX3 [YCR083W] and TRR2 [YHR106W]) or (TRX3 [YCR083W] and GLR1 [YPL091W])
   Evidence: PMID 15701801
   KEGG R02016; MetaNetX MNXR104766
   Note: alternative MetaNetX ID MNXR137353 (PR #220) | model.S(606,797) curated (PR #222)